One subsystem of MegaModel for ASV00007 from 2 GCFs (ModelSEED/ProjectNotebooks), a genome-scale metabolic model of an organism or community that the file does not name: 3 reactions and 4 genes.
The model file names no subsystems; reactions are grouped by the subsystem or pathway that their identifiers have in BiGG, VMH, KEGG or MetaCyc, so a group may be only a fragment of its pathway.

reaction | equation | compartment | EC | gene rule | PMID
UTP-Glucose-1-Phosphate Uridylyltransferase | D-Glucose 1-phosphate + H+ + UTP ⇌ Diphosphate + UDPglucose | cytosol | 2.7.7.9 | Akkermansia_muciniphila_YL44__.RAST.CDS.1020 | -
Raffinose galactohydrolase | Raffinose + H2O → Sucrose + D-Galactose | cytosol | 3.2.1.22 | Akkermansia_muciniphila_YL44__.RAST.CDS.2654 or Akkermansia_muciniphila_YL44__.RAST.CDS.371 | -
Galactokinase | D-Galactose + ATP → D-galactopyranose 1-phosphate + ADP + H+ | cytosol | 2.7.1.6 | Akkermansia_muciniphila_YL44__.RAST.CDS.91 | -

Subsystem: Galactose metabolism